# De Novo Triacylglycerol Biosynthesis TG(20:2(11Z,14Z)/20:4(8Z,11Z,14Z,17Z)/22:4(7Z,10Z,13Z,16Z)) (SMP0076530, PW077546)

Organism: Bos taurus
Category: Metabolic

## Steps
1. NADH + Dihydroxyacetone phosphate + Hydrogen Ion => NAD + Glycerol 3-phosphate; enzyme: Glycerol-3-phosphate dehydrogenase [NAD(+)], cytoplasmic (GPD1)
2. Eicosadienoyl-CoA + Glycerol 3-phosphate => Coenzyme A + LPA(20:2(11Z,14Z)/0:0); enzyme: Dihydroxyacetone phosphate acyltransferase (GNPAT)
3. Transport: LPA(20:2(11Z,14Z)/0:0) [Mitochondrial Outer Membrane] => LPA(20:2(11Z,14Z)/0:0) [Endoplasmic Reticulum Membrane]
4. Eicosatetraenoyl-CoA + LPA(20:2(11Z,14Z)/0:0) => Coenzyme A + PA(20:2(11Z,14Z)/20:4(8Z,11Z,14Z,17Z)); enzyme: 1-acyl-sn-glycerol-3-phosphate acyltransferase alpha (AGPAT1)
5. Water + PA(20:2(11Z,14Z)/20:4(8Z,11Z,14Z,17Z)) => DG(20:2(11Z,14Z)/20:4(8Z,11Z,14Z,17Z)/0:0) + Phosphate; enzyme: Lipin 1 (LPIN1)
6. DG(20:2(11Z,14Z)/20:4(8Z,11Z,14Z,17Z)/0:0) + Adrenoyl-CoA => Coenzyme A + TG(20:2(11Z,14Z)/20:4(8Z,11Z,14Z,17Z)/22:4(7Z,10Z,13Z,16Z)); enzyme: Diacylglycerol O-acyltransferase 1 (DGAT1)

## Linked pathways
Glycolysis via Dihydroxyacetone phosphate

## Proteins
Glycerol-3-phosphate dehydrogenase [NAD(+)], cytoplasmic (GPD1, Q5EA88); Dihydroxyacetone phosphate acyltransferase (GNPAT, A4IF87); Lipin 1 (LPIN1, E1BPE8); Diacylglycerol O-acyltransferase 1 (DGAT1, Q8MK44); 1-acyl-sn-glycerol-3-phosphate acyltransferase alpha (AGPAT1, Q95JH2)

## Metabolites
Adrenoyl-CoA; Coenzyme A; DG(20:2(11Z,14Z)/20:4(8Z,11Z,14Z,17Z)/0:0); Dihydroxyacetone phosphate; Eicosadienoyl-CoA; Eicosatetraenoyl-CoA; Glycerol 3-phosphate; Hydrogen Ion; LPA(20:2(11Z,14Z)/0:0); NAD; NADH; PA(20:2(11Z,14Z)/20:4(8Z,11Z,14Z,17Z)); Phosphate; TG(20:2(11Z,14Z)/20:4(8Z,11Z,14Z,17Z)/22:4(7Z,10Z,13Z,16Z)); Water

## Summary
A triglyceride (TG, triacylglycerol, TAG, or triacylglyceride) is an ester derived from glycerol and three fatty acids. Triglycerides are the main constituents of body fat in humans and other animals, as well as vegetable fat. They are also present in the blood to enable the bidirectional transference of adipose fat and blood glucose from the liver, and are a major component of human skin oils (Wikipedia). De novo biosynthesis of triglycerides is also known as the phosphatidic acid pathway, and it is mainly associated with the liver and adipose tissue. All membrane-localized enzymes are coloured dark green in the image. First, dihydroxyacetone phosphate (or glycerone phosphate) from glycolysis is used by the cytosolic enzyme glycerol-3-phosphate dehydrogenase [NAD(+)] to synthesize sn-glycerol 3-phosphate. Second, the mitochondrial outer membrane enzyme glycerol-3-phosphate acyltransferase esterifies an acyl-group to the sn-1 position of sn-glycerol 3-phosphate to form 1-acyl-sn-glycerol 3-phosphate (lysophosphatidic acid or LPA). The next three steps are localized to the endoplasmic reticulum membrane. The enzyme 1-acyl-sn-glycerol-3-phosphate acyltransferase converts LPA into phosphatidic acid (1,2-diacyl-sn-glycerol 3-phosphate) by esterifying an acyl-group to the sn-2 position of the glycerol backbone. Next, magnesium-dependent phosphatidate phosphatase catalyzes the conversion of phosphatidic acid into diacylglycerol. Last, the enzyme diacylglycerol O-acyltransferase synthesizes triacylglycerol from diacylglycerol and a fatty acyl-CoA.